Citrate cycle (TCA cycle) in an organism or community that the file does not name
Subsystem of GFM_TBepimetabat4163_SEED_model (celawson87/reverseEcology), a genome-scale metabolic model of an organism or community that the file does not name. It holds 7 reactions and 6 genes.
The model file names no subsystems; reactions are grouped by the subsystem or pathway that their identifiers have in BiGG, VMH, KEGG or MetaCyc, so a group may be only a fragment of its pathway.

1. Isocitrate:NADP+ oxidoreductase (decarboxylating), EC 1.1.1.42
   NADP + Isocitrate ⇌ H+ + Oxalosuccinate + NADPH  (cytosol_0)
   Genes: kb|g.236066.CDS.1096

2. Oxalosuccinate:NADP+ oxidoreductase (decarboxylating), EC 1.1.1.42
   H+ + Oxalosuccinate → CO2 + 2-Oxoglutarate  (cytosol_0)
   Genes: kb|g.236066.CDS.1096

3. (S)-malate:NAD+ oxidoreductase, EC 1.1.1.37
   L-Malate + NAD ⇌ H+ + Oxaloacetate + NADH  (cytosol_0)
   Genes: kb|g.236066.CDS.650

4. Citrate oxaloacetate-lyase ((pro-3S)-CH2COO- -> acetyl-CoA), EC 2.3.3.1
   Oxaloacetate + H2O + Acetyl-CoA → Citrate + H+ + CoA  (cytosol_0)
   Genes: kb|g.236066.CDS.1171

5. citrate hydro-lyase, EC 4.2.1.3
   Citrate ⇌ cis-Aconitate + H2O  (cytosol_0)
   Genes: unknown gene and kb|g.236066.CDS.606

6. isocitrate hydro-lyase, EC 4.2.1.3
   Isocitrate ⇌ cis-Aconitate + H2O  (cytosol_0)
   Genes: unknown gene and kb|g.236066.CDS.606

7. Succinate:CoA ligase (ADP-forming), EC 6.2.1.4
   Succinate + ATP + CoA ⇌ Succinyl-CoA + Phosphate + ADP  (cytosol_0)
   Genes: kb|g.236066.CDS.643 and kb|g.236066.CDS.644

Genes: kb|g.236066.CDS.1096, kb|g.236066.CDS.650, kb|g.236066.CDS.606, kb|g.236066.CDS.1171, kb|g.236066.CDS.643, kb|g.236066.CDS.644